2702.148 (emmamglass/bacterialvaginosis_interactions): Glycerophospholipid metabolism
Organism: Gardnerella vaginalis
8 reactions and 7 genes.
The model file names no subsystems; reactions are grouped by the subsystem or pathway that their identifiers have in BiGG, VMH, KEGG or MetaCyc, so a group may be only a fragment of its pathway.
Gene identifiers with a prefix, such as tts:Ththe16_1193, appear to be sequence matches in KEGG and can belong to other species.

reaction | equation | compartment | EC | gene rule | PMID
rxn06090_c: Phsophatidyl-L-serine carboxy-lyase | ps_BS + H+ <-> Phosphatidylethanolamine + CO2 | cytosol | 4.1.1.65 | tts:Ththe16_1193 | -
rxn06043_c: CTP:phosphatidate cytidyltransferase | 1,2-diacyl-sn-glycerol 3-phosphate + CTP <-> PPi + CDP-diacylglycerol | cytosol | 2.7.7.41 | gva:HMPREF0424_0805 | -
rxn06045_c: CDPdiacylglycerol:sn-glycerol-3-phosphate 3-phosphatidyltransferase | CDP-diacylglycerol + Glycerol-3-phosphate <-> CMP + Phosphatidylglycerophosphate + H+ | cytosol | 2.7.8.5 | gva:HMPREF0424_1023 or gva:HMPREF0424_0840 | -
rxn06081_c: Cdp-Diacylglycerol:Phosphatidylglycerol 3-Phosphatidyltransferase | Phosphatidylglycerol + CDP-diacylglycerol <-> Cardiolipin + CMP + H+ | cytosol | 2.7.8.- | gva:HMPREF0424_0802 | -
rxn07267_c: cardiolipin synthase | 2 Phosphatidylglycerol <-> Glycerol + Cardiolipin | cytosol | 2.7.8.- | xph:XppCFBP6546_13635 | -
rxn37873_c: 1.1.1.8-RXN | NAD + Glycerol-3-phosphate <-> NADH + H+ + Glycerone-phosphate | cytosol | 1.1.1.8, 1.1.1.94 | gva:HMPREF0424_1234 | -
rxn31786_c: Glycerol-3-Phosphate Dehydrogenase (Nad(P)+)-(Nadp) | NADP + Glycerol-3-phosphate <-> NADPH + H+ + Glycerone-phosphate | cytosol | 1.1.1.94 | gva:HMPREF0424_1234 | -
rxn00621_c: CTP:sn-glycerol-3-phosphate cytidylyltransferase | CTP + Glycerol-3-phosphate <-> CDPglycerol + PPi | cytosol | 2.7.7.39 | - | -

Genes: tts:Ththe16_1193, gva:HMPREF0424_1023, gva:HMPREF0424_0840, gva:HMPREF0424_0802, gva:HMPREF0424_0805, gva:HMPREF0424_1234, xph:XppCFBP6546_13635